AGORA2 Eubacterium cellulosolvens LD2006: genome-scale metabolic model of Eubacterium cellulosolvens LD2006 (version 2.01)
AGORA2 reconstructs the metabolism of human-associated microbes: drafts from KBase/ModelSEED refined with the DEMETER pipeline (Heinken et al. 2023, PMID 36658342).

The model has 1045 reactions, 981 metabolites and 591 genes. Metabolites by compartment: cytosol 874, extracellular space 107.

Subsystems (reactions, genes):
- Glycerophospholipid metabolism: 165, 16
- Exchange/demand reaction: 118, 108
- Transport, extracellular: 116, 62
- Fatty acid synthesis: 99, 15
- Cell wall biosynthesis: 45, 20
- Nucleotide interconversion: 40, 23
- Glycolysis/gluconeogenesis: 28, 27
- Vitamin B12 metabolism: 25, 15
- Valine, leucine, and isoleucine metabolism: 23, 14
- Peptide metabolism: 18, 4
- Folate metabolism: 17, 10
- Pyrimidine catabolism: 17, 10
- Arginine and proline metabolism: 16, 19
- NAD metabolism: 16, 13
- Pyruvate metabolism: 14, 18
- Citric acid cycle: 14, 6
- Terpenoid backbone biosynthesis: 14, 12
- Methionine and cysteine metabolism: 13, 14
- Ubiquinone and other terpenoid-quinone biosynthesis: 13, 0
- Pyrimidine synthesis: 12, 19
- Purine synthesis: 11, 10
- Glycine, serine, alanine, and threonine metabolism: 11, 10
- Pentose phosphate pathway: 11, 13
- Aminosugar metabolism: 10, 13
- Starch and sucrose metabolism: 10, 9
- Vitamin B2 metabolism: 10, 9
- Histidine metabolism: 10, 10
- Phenylalanine metabolism: 10, 11
- Tryptophan metabolism: 9, 8
- CoA synthesis: 9, 9
- Purine catabolism: 8, 5
- Fatty acid oxidation: 8, 5
- Alanine and aspartate metabolism: 7, 11
- Fructose and mannose metabolism: 7, 8
- Thiamine metabolism: 7, 10
- Butanoate metabolism: 6, 2
- Glutamate metabolism: 6, 10
- Lysine metabolism: 5, 5
- Urea cycle: 5, 4
- Plant polysaccharide degradation: 5, 2
- Heme synthesis: 5, 5
- Vitamin B6 metabolism: 4, 3
- Propanoate metabolism: 4, 8
- Nucleotide salvage pathway: 4, 3
- Cholesterol metabolism: 4, 3
- Galactose metabolism: 4, 9
- Unassigned: 4, 5
- Biotin metabolism: 3, 5
- Sulfur metabolism: 3, 4
- Reactions with no subsystem: 3, 6
- Tyrosine metabolism: 3, 5
- Glutathione metabolism: 2, 4
- Nucleotide sugar metabolism: 2, 4
- tRNA Charging: 2, 2
- Glyoxylate and dicarboxylate metabolism: 2, 4
- Pentose and glucuronate interconversions: 2, 2
- Benzoate degradation: 1, 1
- Tetrahydrobiopterin metabolism: 1, 1
- Nitrogen metabolism: 1, 1
- Oxidative phosphorylation: 1, 2
- Lipopolysaccharide biosynthesis: 1, 2
- ROS detoxification: 1, 1